# Cardiolipin Biosynthesis CL(18:1(9Z)/18:4(6Z,9Z,12Z,15Z)/18:1(9Z)/20:5(5Z,8Z,11Z,14Z,17Z)) (SMP0653460)

Organism: Rattus norvegicus
Category: Metabolite Pathway / Metabolic

## Summary
Cardiolipin (CL) is an important component of the inner mitochondrial membrane where it constitutes about 20% of the total lipid composition. It is essential for the optimal function of numerous enzymes that are involved in mitochondrial energy metabolism (Wikipedia). Cardiolipin biosynthesis occurs mainly in the mitochondria, but there also exists an alternative synthesis route for CDP-diacylglycerol that takes place in the endoplasmic reticulum. This second route may supplement this pathway. All membrane-localized enzymes are coloured dark green in the image. First, dihydroxyacetone phosphate (or glycerone phosphate) from glycolysis is used by the cytosolic enzyme glycerol-3-phosphate dehydrogenase [NAD(+)] to synthesize sn-glycerol 3-phosphate. Second, the mitochondrial outer membrane enzyme glycerol-3-phosphate acyltransferase esterifies an acyl-group to the sn-1 position of sn-glycerol 3-phosphate to form 1-acyl-sn-glycerol 3-phosphate (lysophosphatidic acid or LPA). Third, the enzyme 1-acyl-sn-glycerol-3-phosphate acyltransferase converts LPA into phosphatidic acid (PA or 1,2-diacyl-sn-glycerol 3-phosphate) by esterifying an acyl-group to the sn-2 position of the glycerol backbone. PA is then transferred to the inner mitochondrial membrane to continue cardiolipin synthesis. Fourth, magnesium-dependent phosphatidate cytidylyltransferase catalyzes the conversion of PA into CDP-diacylglycerol. Fifth, CDP-diacylglycerol--glycerol-3-phosphate 3-phosphatidyltransferase synthesizes phosphatidylglycerophosphate (PGP). Sixth, phosphatidylglycerophosphatase and protein-tyrosine phosphatase dephosphorylates PGP to form phosphatidylglycerol (PG). Last, cardiolipin synthase catalyzes the synthesis of cardiolipin by transferring a phosphatidyl group from a second CDP-diacylglycerol to PG. It requires a divalent metal cation cofactor.

## References
PMID 15057822, PMID 22673903, PMID 15489334, PMID 15632090